Glycolysis / Gluconeogenesis - Staphylococcus aureus subsp. aureus ECT-R 2 (MSSA)
KEGG pathway suc00010
Organism: Staphylococcus aureus subsp. aureus ECT-R 2 (MSSA) (Prokaryotes > Bacteria > Bacilli > Staphylococcus)
Projected from a reference pathway through KEGG orthologs, so not all of it need apply to this organism.
Class: Metabolism > Carbohydrate metabolism

Glycolysis is the process of converting glucose into pyruvate and generating small amounts of ATP (energy) and NADH (reducing power). It is a central pathway that produces important precursor metabolites: six-carbon compounds of glucose-6P and fructose-6P and three-carbon compounds of glycerone-P, glyceraldehyde-3P, glycerate-3P, phosphoenolpyruvate, and pyruvate. Acetyl-CoA, another important precursor metabolite, is produced by oxidative decarboxylation of pyruvate. When the enzyme genes of this pathway are examined in completely sequenced genomes, the reaction steps of three-carbon compounds from glycerone-P to pyruvate form a conserved core module, which is found in almost all organisms and which sometimes contains operon structures in bacterial genomes. Gluconeogenesis is a synthesis pathway of glucose from noncarbohydrate precursors. It is essentially a reversal of glycolysis with minor variations of alternative paths.

## Glycolysis (Embden-Meyerhof pathway), glucose => pyruvate (module M00001, complete in this genome)
(1) alpha-D-Glucose => alpha-D-Glucose 6-phosphate. ATP + alpha-D-Glucose <=> ADP + alpha-D-Glucose 6-phosphate (R01786, EC 2.7.1.2). Catalysed by glucokinase: ECTR2_1398.
(2) alpha-D-Glucose 6-phosphate <=> D-Fructose 6-phosphate (R13199, EC 5.3.1.9). Catalysed by glucose-6-phosphate isomerase: ECTR2_818.
(3) D-Fructose 6-phosphate => D-Fructose 1,6-bisphosphate. ATP + D-Fructose 6-phosphate <=> ADP + D-Fructose 1,6-bisphosphate (R00756, EC 2.7.1.11). Catalysed by 6-phosphofructokinase 1: pfkA (ECTR2_1538).
(4) D-Fructose 1,6-bisphosphate <=> Glycerone phosphate + D-Glyceraldehyde 3-phosphate (R01068, EC 4.1.2.13). Catalysed by fructose-bisphosphate aldolase, class I: ECTR2_2460; fructose-bisphosphate aldolase, class II: fba (ECTR2_1981).
(5) Glycerone phosphate <=> D-Glyceraldehyde 3-phosphate. D-Glyceraldehyde 3-phosphate <=> Glycerone phosphate (R01015, EC 5.3.1.1). Catalysed by triosephosphate isomerase (TIM): tpiA (ECTR2_725).
(6) D-Glyceraldehyde 3-phosphate <=> 3-Phospho-D-glyceroyl phosphate. D-Glyceraldehyde 3-phosphate + Orthophosphate + NAD+ <=> 3-Phospho-D-glyceroyl phosphate + NADH + H+ (R01061, EC 1.2.1.12, 1.2.1.59). Catalysed by glyceraldehyde 3-phosphate dehydrogenase (phosphorylating): gap (ECTR2_723); glyceraldehyde-3-phosphate dehydrogenase (NAD(P)+) (phosphorylating): gap (ECTR2_1527). Alternatively: D-Glyceraldehyde 3-phosphate + Orthophosphate + NADP+ <=> 3-Phospho-D-glyceroyl phosphate + NADPH + H+ (R01063, EC 1.2.1.59). Catalysed by glyceraldehyde-3-phosphate dehydrogenase (NAD(P)+) (phosphorylating): gap.
(7) 3-Phospho-D-glyceroyl phosphate <=> 3-Phospho-D-glycerate. ATP + 3-Phospho-D-glycerate <=> ADP + 3-Phospho-D-glyceroyl phosphate (R01512, EC 2.7.2.3). Catalysed by phosphoglycerate kinase: ECTR2_724.
(8) 3-Phospho-D-glycerate <=> 2-Phospho-D-glycerate. 2-Phospho-D-glycerate <=> 3-Phospho-D-glycerate (R01518, EC 5.4.2.11, 5.4.2.12). Catalysed by 2,3-bisphosphoglycerate-dependent phosphoglycerate mutase: ECTR2_2275, ECTR2_336; 2,3-bisphosphoglycerate-independent phosphoglycerate mutase: gpmI (ECTR2_726).
(9) 2-Phospho-D-glycerate <=> Phosphoenolpyruvate. 2-Phospho-D-glycerate <=> Phosphoenolpyruvate + H2O (R00658, EC 4.2.1.11). Catalysed by enolase 1/2/3: eno (ECTR2_727).
(10) Phosphoenolpyruvate => Pyruvate. ATP + Pyruvate <=> ADP + Phosphoenolpyruvate (R00200, EC 2.7.1.40). Catalysed by pyruvate kinase: pyk (ECTR2_1537).

## Gluconeogenesis, oxaloacetate => fructose-6P (module M00003, complete in this genome)
(1) Oxaloacetate => Phosphoenolpyruvate. ATP + Oxaloacetate <=> ADP + Phosphoenolpyruvate + CO2 (R00341, EC 4.1.1.49). Catalysed by phosphoenolpyruvate carboxykinase (ATP): pckA (ECTR2_1626).
(2) Phosphoenolpyruvate <=> 2-Phospho-D-glycerate. Reaction R00658 (eno), as in step 9 of module M00001.
(3) 2-Phospho-D-glycerate <=> 3-Phospho-D-glycerate. Reaction R01518 (ECTR2_2275, ECTR2_336, gpmI), as in step 8 of module M00001.
(4) 3-Phospho-D-glycerate <=> 3-Phospho-D-glyceroyl phosphate. Reaction R01512 (ECTR2_724), as in step 7 of module M00001.
(5) 3-Phospho-D-glyceroyl phosphate <=> D-Glyceraldehyde 3-phosphate. Reaction R01061 (gap), as in step 6 of module M00001. Alternatively: Reaction R01063 (gap), as in step 6 of module M00001.
(6) D-Glyceraldehyde 3-phosphate <=> Glycerone phosphate. Reaction R01015 (tpiA), as in step 5 of module M00001.
(7) Glycerone phosphate + D-Glyceraldehyde 3-phosphate <=> D-Fructose 1,6-bisphosphate. Reaction R01068 (ECTR2_2460, fba), as in step 4 of module M00001.
(8) D-Fructose 1,6-bisphosphate => D-Fructose 6-phosphate. D-Fructose 1,6-bisphosphate + H2O <=> D-Fructose 6-phosphate + Orthophosphate (R00762, EC 3.1.3.11). Catalysed by fructose-1,6-bisphosphatase III: ECTR2_2368.

## Pyruvate oxidation, pyruvate => acetyl-CoA (module M00307, complete in this genome)
(1) Pyruvate + Thiamin diphosphate => 2-(alpha-Hydroxyethyl)thiamine diphosphate. Pyruvate + Thiamin diphosphate <=> 2-(alpha-Hydroxyethyl)thiamine diphosphate + CO2 (R00014, EC 1.2.4.1). Catalysed by pyruvate dehydrogenase E1 component subunit alpha: pdhA (ECTR2_948); pyruvate dehydrogenase E1 component subunit beta: ECTR2_949.
(2) 2-(alpha-Hydroxyethyl)thiamine diphosphate + Enzyme N6-(lipoyl)lysine <=> [Dihydrolipoyllysine-residue acetyltransferase] S-acetyldihydrolipoyllysine + Thiamin diphosphate (R03270, EC 1.2.4.1). Catalysed by pyruvate dehydrogenase E1 component subunit alpha: pdhA; pyruvate dehydrogenase E1 component subunit beta: ECTR2_949.
(3) [Dihydrolipoyllysine-residue acetyltransferase] S-acetyldihydrolipoyllysine <=> Acetyl-CoA + Enzyme N6-(dihydrolipoyl)lysine. Acetyl-CoA + Enzyme N6-(dihydrolipoyl)lysine <=> CoA + [Dihydrolipoyllysine-residue acetyltransferase] S-acetyldihydrolipoyllysine (R02569, EC 2.3.1.12). Catalysed by pyruvate dehydrogenase E2 component (dihydrolipoyllysine-residue acetyltransferase): ECTR2_950.
- Alternative to steps 1-3: Pyruvate => Acetyl-CoA. Pyruvate + CoA + NAD+ <=> Acetyl-CoA + CO2 + NADH + H+ (R00209, EC 1.2.1.104). Catalysed by pyruvate dehydrogenase E1 component subunit alpha: pdhA; pyruvate dehydrogenase E1 component subunit beta: ECTR2_949; dihydrolipoyl dehydrogenase: lpdA (ECTR2_1370), lpdA (ECTR2_951); pyruvate dehydrogenase E2 component (dihydrolipoyllysine-residue acetyltransferase): ECTR2_950. Alternatively: 2 Reduced ferredoxin + Acetyl-CoA + CO2 + 2 H+ <=> 2 Oxidized ferredoxin + Pyruvate + CoA (R01196, EC 1.2.7.11). Catalysed by 2-oxoglutarate/2-oxoacid ferredoxin oxidoreductase subunit alpha: ECTR2_1145; 2-oxoglutarate/2-oxoacid ferredoxin oxidoreductase subunit beta: ECTR2_1146.
(4) Enzyme N6-(dihydrolipoyl)lysine <=> Enzyme N6-(lipoyl)lysine. Enzyme N6-(dihydrolipoyl)lysine + NAD+ <=> Enzyme N6-(lipoyl)lysine + NADH + H+ (R07618, EC 1.8.1.4). Catalysed by dihydrolipoyl dehydrogenase: lpdA.

## Further reactions
- alpha-D-Glucose <=> beta-D-Glucose (R01602, EC 5.1.3.3). Catalysed by aldose 1-epimerase: ECTR2_2199.
- beta-D-Glucose => beta-D-Glucose 6-phosphate. ATP + beta-D-Glucose <=> ADP + beta-D-Glucose 6-phosphate (R01600, EC 2.7.1.2). Catalysed by glucokinase: ECTR2_1398.
- alpha-D-Glucose 6-phosphate <=> beta-D-Glucose 6-phosphate (R02739, EC 5.3.1.9). Catalysed by glucose-6-phosphate isomerase: ECTR2_818.
- alpha-D-Glucose 6-phosphate <=> beta-D-Fructose 6-phosphate (R02740, EC 5.3.1.9). Catalysed by glucose-6-phosphate isomerase: ECTR2_818.
- Acetate => Acetyl-CoA. ATP + Acetate + CoA <=> AMP + Diphosphate + Acetyl-CoA (R00235, EC 6.2.1.1). Catalysed by acetyl-CoA synthetase: ECTR2_1573, ECTR2_2462.
- Acetaldehyde <=> Acetate. Acetaldehyde + NAD+ + H2O <=> Acetate + NADH + H+ (R00710, EC 1.2.1.3). Catalysed by aldehyde dehydrogenase (NAD+): ECTR2_131, ECTR2_1978.
- (S)-Lactate <=> Pyruvate. (S)-Lactate + NAD+ <=> Pyruvate + NADH + H+ (R00703, EC 1.1.1.27). Catalysed by L-lactate dehydrogenase: ECTR2_201, ECTR2_2456.
- Ethanol <=> Acetaldehyde. Ethanol + NAD+ <=> Acetaldehyde + NADH + H+ (R00754, EC 1.1.1.1). Catalysed by acetaldehyde dehydrogenase / alcohol dehydrogenase: ECTR2_105; alcohol dehydrogenase, propanol-preferring: ECTR2_558.
- D-Glucose 1-phosphate <=> alpha-D-Glucose 6-phosphate (R00959, EC 5.4.2.2). Catalysed by phosphoglucomutase: ECTR2_2347.
- D-Glucose => alpha-D-Glucose 6-phosphate. Protein N(pi)-phospho-L-histidine + D-Glucose <=> Protein histidine + alpha-D-Glucose 6-phosphate (R02738, EC 2.7.1.199). Catalysed by sugar PTS system EIIA component: ptbA (ECTR2_1278); maltose/glucose PTS system EIICB component: ECTR2_203; glucose PTS system EIICBA or EIICB component: ptsG (ECTR2_152), ptsG (ECTR2_2390).
- Salicin => Salicin 6-phosphate. Protein N(pi)-phospho-L-histidine + Salicin <=> Protein histidine + Salicin 6-phosphate (R04394, EC 2.7.1.-). Catalysed by sugar PTS system EIIA component: ptbA.
- Salicin 6-phosphate => beta-D-Glucose 6-phosphate. Salicin 6-phosphate + H2O <=> Salicyl alcohol + beta-D-Glucose 6-phosphate (R05134, EC 3.2.1.86). Catalysed by 6-phospho-beta-glucosidase: ECTR2_227.
- Arbutin => Arbutin 6-phosphate. Protein N(pi)-phospho-L-histidine + Arbutin <=> Protein histidine + Arbutin 6-phosphate (R05132, EC 2.7.1.-). Catalysed by sugar PTS system EIIA component: ptbA.
- Arbutin 6-phosphate => beta-D-Glucose 6-phosphate. Arbutin 6-phosphate + H2O <=> Hydroquinone + beta-D-Glucose 6-phosphate (R05133, EC 3.2.1.86). Catalysed by 6-phospho-beta-glucosidase: ECTR2_227.

## Modules complete in this genome
- Glycolysis, core module involving three-carbon compounds (M00002)
- Gluconeogenesis, oxaloacetate => fructose-6P (M00003)
- Glycolysis (Embden-Meyerhof pathway), glucose => pyruvate (M00001)
- Pyruvate oxidation, pyruvate => acetyl-CoA (M00307)
